Purine metabolism in an organism or community that the file does not name
Subsystem of Lactobacillus_SEED_model (itsamit/BovineGut), a genome-scale metabolic model of an organism or community that the file does not name. It holds 47 reactions and 37 genes.
The model file names no subsystems; reactions are grouped by the subsystem or pathway that their identifiers have in BiGG, VMH, KEGG or MetaCyc, so a group may be only a fragment of its pathway.

1. ATP phosphohydrolase (protein-secreting), EC 3.6.1.15, 3.6.1.3, 3.6.1.5
   H2O + ATP -> ADP + Phosphate + H+  (cytosol_0)
   Genes: fig|6666666.1104740.peg.1989 or fig|6666666.1104740.peg.791

2. guanosine 3 5 bisdiphosphate 3 diphosphohydrolase, EC 3.1.7.2
   H2O + Guanosine 3',5'-bis(diphosphate) -> PPi + GDP  (cytosol_0)
   Genes: fig|6666666.1104740.peg.841

3. ATP:AMP phosphotransferase, EC 2.7.4.3
   ATP + AMP + H+ <-> 2 ADP  (cytosol_0)
   Genes: fig|6666666.1104740.peg.1587

4. 2 Deoxyguanosine 5 triphosphate oxydized thioredoxin 2 oxidoreductase, EC 1.17.4.2
   GTP + trdrd -> H2O + dGTP + trdox  (cytosol_0)
   Genes: fig|6666666.1104740.peg.1937

5. dGTP triphosphohydrolase, EC 3.1.5.1
   H2O + dGTP <-> Deoxyguanosine + Triphosphate  (cytosol_0)
   Genes: fig|6666666.1104740.peg.1216

6. ATP:deoxyguanosine 5'-phosphotransferase, EC 2.7.1.113
   ATP + Deoxyguanosine <-> ADP + H+ + dGMP  (cytosol_0)
   Genes: ((fig|6666666.1104740.peg.1838 or fig|6666666.1104740.peg.1724) and (fig|6666666.1104740.peg.1838 or fig|6666666.1104740.peg.1724)) or fig|6666666.1104740.peg.1838 or fig|6666666.1104740.peg.1724

7. ATP:(d)GMP phosphotransferase, EC 2.7.4.12, 2.7.4.8
   ATP + H+ + dGMP <-> ADP + dGDP  (cytosol_0)
   Genes: fig|6666666.1104740.peg.900 or fig|6666666.1104740.peg.900

8. Adenosine ribohydrolase, EC 3.2.2.1, 3.2.2.7, 3.2.2.8
   H2O + Adenosine <-> D-Ribose + Adenine  (cytosol_0)
   Genes: fig|6666666.1104740.peg.340 or fig|6666666.1104740.peg.846 or fig|6666666.1104740.peg.36

9. Xanthosine ribohydrolase, EC 3.2.2.1, 3.2.2.8
   H2O + Xanthosine <-> D-Ribose + XAN  (cytosol_0)
   Genes: fig|6666666.1104740.peg.340 or fig|6666666.1104740.peg.846

10. Inosine ribohydrolase, EC 3.2.2.1, 3.2.2.2, 3.2.2.8
   H2O + Inosine <-> D-Ribose + HYXN  (cytosol_0)
   Genes: fig|6666666.1104740.peg.846 or fig|6666666.1104740.peg.340

11. Guanosine ribohydrolase, EC 3.2.2.1, 3.2.2.8
   H2O + Guanosine <-> D-Ribose + Guanine  (cytosol_0)
   Genes: fig|6666666.1104740.peg.846 or fig|6666666.1104740.peg.340

12. GMP diphosphate 5 phospho alpha D ribosyltransferase, EC 2.4.2.22, 2.4.2.7, 2.4.2.8
   PRPP + Guanine -> PPi + H+ + GMP  (cytosol_0)
   Genes: fig|6666666.1104740.peg.2043

13. inosine 5 phosphate NADP plus oxidoreductase aminating, EC 1.6.6.8, 1.7.1.7
   NADPH + 2 H+ + GMP -> NADP + NH3 + IMP  (cytosol_0)
   Genes: fig|6666666.1104740.peg.1861

14. IMP:L-aspartate ligase (GDP-forming), EC 6.3.4.4
   GTP + L-Aspartate + IMP -> Phosphate + GDP + 2 H+ + Adenylosuccinate  (cytosol_0)
   Genes: fig|6666666.1104740.peg.559

15. N6 1 2 dicarboxyethylAMP AMP lyase fumarate forming, EC 4.3.2.2
   Adenylosuccinate <-> AMP + Fumarate  (cytosol_0)
   Genes: fig|6666666.1104740.peg.1835 or fig|6666666.1104740.peg.1835

16. 1 5 Phosphoribosyl 5 amino 4 N succinocarboxamide imidazole AMP lyase, EC 4.3.2.2
   SAICAR <-> H+ + Fumarate + AICAR  (cytosol_0)
   Genes: fig|6666666.1104740.peg.1835 or fig|6666666.1104740.peg.1835

17. 10 Formyltetrahydrofolate 5 phosphoribosyl 5 amino 4 imidazolecarboxamide formyltransferase, EC 2.1.2.3
   10-Formyltetrahydrofolate + AICAR <-> Tetrahydrofolate + FAICAR  (cytosol_0)
   Genes: (fig|6666666.1104740.peg.1016) and (fig|6666666.1104740.peg.1016)

18. 10 Formyltetrahydrofolate 5 phosphoribosylglycinamide formyltransferase, EC 2.1.2.2
   10-Formyltetrahydrofolate + GAR <-> H+ + Tetrahydrofolate + N-Formyl-GAR  (cytosol_0)
   Genes: fig|6666666.1104740.peg.1015 or fig|6666666.1104740.peg.1015

19. 5 Phosphoribosylformylglycinamide L glutamine amido ligase ADP forming, EC 6.3.5.3
   H2O + ATP + L-Glutamine + N-Formyl-GAR -> ADP + Phosphate + L-Glutamate + H+ + 5'-Phosphoribosylformylglycinamidine  (cytosol_0)
   Genes: (fig|6666666.1104740.peg.1011) and (fig|6666666.1104740.peg.1010) and (fig|6666666.1104740.peg.1012)

20. 2 Formamido N1 5 phosphoribosylacetamidine cyclo ligase ADP forming, EC 6.3.3.1
   ATP + 5'-Phosphoribosylformylglycinamidine <-> ADP + Phosphate + H+ + AIR  (cytosol_0)
   Genes: fig|6666666.1104740.peg.1014 or fig|6666666.1104740.peg.1014

21. 5-amino-1-(5-phospho-D-ribosyl)imidazole:carbon-dioxide ligase (ADP-forming), EC 6.3.4.18
   ATP + H2CO3 + AIR -> 5-phosphoribosyl-5-carboxyaminoimidazole + ADP + Phosphate + 2 H+  (cytosol_0)

22. 5-carboxyamino-1-(5-phospho-D-ribosyl)imidazole carboxymutase, EC 5.4.99.18
   5'-Phosphoribosyl-4-carboxy-5-aminoimidazole <-> H+ + 5-phosphoribosyl-5-carboxyaminoimidazole  (cytosol_0)

23. IMP 1,2-hydrolase (decyclizing), EC 2.1.2.3, 3.5.4.10
   H2O + IMP <-> FAICAR  (cytosol_0)
   Genes: (fig|6666666.1104740.peg.1016) and (fig|6666666.1104740.peg.1016)

24. IMP:NAD+ oxidoreductase, EC 1.1.1.205
   H2O + NAD + IMP <-> NADH + H+ + XMP  (cytosol_0)
   Genes: fig|6666666.1104740.peg.694

25. Xanthosine 5'-phosphate phosphohydrolase, EC 3.1.3.5
   H2O + XMP <-> Phosphate + Xanthosine  (cytosol_0)

26. Xanthosine-5'-phosphate:ammonia ligase (AMP-forming), EC 6.3.4.1, 6.3.5.2
   ATP + NH3 + XMP -> PPi + AMP + 3 H+ + GMP  (cytosol_0)

27. ATP GMP phosphotransferase, EC 2.7.4.8
   ATP + H+ + GMP <-> ADP + GDP  (cytosol_0)
   Genes: fig|6666666.1104740.peg.900 or fig|6666666.1104740.peg.900

28. IMP diphosphate phospho D ribosyltransferase, EC 2.4.2.8
   PRPP + HYXN -> PPi + H+ + IMP  (cytosol_0)
   Genes: fig|6666666.1104740.peg.2043

29. hypoxanthine:NAD+ oxidoreductase, EC 1.17.1.4
   H2O + NAD + HYXN <-> NADH + H+ + XAN  (cytosol_0)

30. XMP:pyrophosphate phosphoribosyltransferase, EC 2.4.2.22, 2.4.2.8
   PRPP + XAN -> PPi + H+ + XMP  (cytosol_0)
   Genes: fig|6666666.1104740.peg.2043 or fig|6666666.1104740.peg.1192

31. AMP diphosphate phospho D ribosyltransferase, EC 2.4.2.7, 2.4.2.8
   PRPP + Adenine <-> PPi + AMP + H+  (cytosol_0)
   Genes: fig|6666666.1104740.peg.1094

32. Adenine aminohydrolase, EC 3.5.4.2
   H2O + H+ + Adenine -> NH3 + HYXN  (cytosol_0)

33. 5 phosphoribosylamine diphosphate phospho alpha D ribosyltransferase glutamate amidating, EC 2.4.2.14
   H2O + L-Glutamine + PRPP -> PPi + L-Glutamate + H+ + 5-Phosphoribosylamine  (cytosol_0)
   Genes: fig|6666666.1104740.peg.1013

34. 5-Phospho-D-ribosylamine:glycine ligase (ADP-forming), EC 6.3.4.13
   ATP + Glycine + 5-Phosphoribosylamine -> ADP + Phosphate + H+ + GAR  (cytosol_0)
   Genes: fig|6666666.1104740.peg.1017

35. 1 5 Phosphoribosyl 5 amino 4 carboxyimidazole L aspartate ligase ADP forming, EC 6.3.2.6
   ATP + L-Aspartate + 5'-Phosphoribosyl-4-carboxy-5-aminoimidazole -> ADP + Phosphate + H+ + SAICAR  (cytosol_0)
   Genes: fig|6666666.1104740.peg.1009 or fig|6666666.1104740.peg.1014

36. ADPribose ribophosphohydrolase, EC 3.6.1.-, 3.6.1.13, 3.6.1.21
   H2O + ADPribose -> AMP + 2 H+ + ribose-5-phosphate  (cytosol_0)
   Genes: fig|6666666.1104740.peg.316

37. ATP:deoxyadenosine 5'-phosphotransferase, EC 2.7.1.76
   ATP + Deoxyadenosine <-> ADP + H+ + dAMP  (cytosol_0)
   Genes: (fig|6666666.1104740.peg.1724 or fig|6666666.1104740.peg.1838) and (fig|6666666.1104740.peg.1838 or fig|6666666.1104740.peg.1724)

38. ATP dAMP phosphotransferase, EC 2.7.4.11, 2.7.4.3
   ATP + H+ + dAMP <-> ADP + dADP  (cytosol_0)
   Genes: fig|6666666.1104740.peg.1587

39. 2 Deoxyadenosine 5 diphosphate oxidized thioredoxin 2 oxidoreductase, EC 1.17.4.1
   ADP + trdrd -> H2O + dADP + trdox  (cytosol_0)
   Genes: (fig|6666666.1104740.peg.994 or fig|6666666.1104740.peg.995) and (fig|6666666.1104740.peg.996) and (fig|6666666.1104740.peg.997)

40. ATP GTP 3 diphosphotransferase, EC 2.7.6.5
   ATP + GTP <-> AMP + 2 H+ + Guanosine 5'-triphosphate,3'-diphosphate  (cytosol_0)
   Genes: fig|6666666.1104740.peg.841 or fig|6666666.1104740.peg.1947

41. ATP diphosphate lyase cyclizing 3 5 cyclic AMP forming, EC 4.6.1.1
   ATP -> PPi + H+ + cAMP  (cytosol_0)
   Genes: fig|6666666.1104740.peg.1894 or fig|6666666.1104740.peg.1894

42. ATP:adenosine 5'-phosphotransferase, EC 2.7.1.20, 2.7.1.74
   ATP + Adenosine <-> ADP + AMP + H+  (cytosol_0)
   Genes: fig|6666666.1104740.peg.1062

43. 2 Deoxyguanosine 5 diphosphate oxidized thioredoxin 2 oxidoreductase, EC 1.17.4.1
   GDP + trdrd -> H2O + dGDP + trdox  (cytosol_0)
   Genes: (fig|6666666.1104740.peg.994 or fig|6666666.1104740.peg.995) and (fig|6666666.1104740.peg.996) and (fig|6666666.1104740.peg.997)

44. 5-Hydroxyisourate amidohydrolase, EC 3.5.2.17
   H2O + 5-Hydroxyisourate -> H+ + 5-Hydroxy-2-oxo-4-ureido-2,5-dihydro-1H-imidazole-5-carboxylate  (cytosol_0)
   Genes: fig|6666666.1104740.peg.1306

45. rxn04457
   5-Hydroxy-2-oxo-4-ureido-2,5-dihydro-1H-imidazole-5-carboxylate -> CO2 + (R)-Allantoin  (cytosol_0)
   Genes: unknown gene

46. 2 Deoxyadenosine 5 triphosphate oxydized thioredoxin 2 oxidoreductase, EC 1.17.4.2
   ATP + trdrd -> H2O + dATP + trdox  (cytosol_0)
   Genes: fig|6666666.1104740.peg.1937

47. ATP:carbamate phosphotransferase, EC 2.7.2.2
   ATP + CO2 + NH3 <-> ADP + 2 H+ + Carbamoylphosphate  (cytosol_0)